One subsystem of Path2Models BMID000000142012, a genome-scale metabolic model of Paenibacillus sp. (strain JDR-2): 9 reactions and 10 genes.
The model assigns no subsystems; reactions are grouped by the KEGG pathway of their KEGG reaction, so a group may be only a fragment of its pathway. Arrows are two-way because the pipeline did not curate directions.

reaction | equation | compartment | EC | gene rule | PMID
beta-hexachlorocyclohexane halidohydrolase | H2O + beta-hexachlorocyclohexane ⇌ H(+) + Cl(-) + beta-2,3,4,5,6-Pentachlorocyclohexanol | intracellular | 3.8.1.5 | Pjdr2_1472 or Pjdr2_1756 | -
beta-2,3,4,5,6-Pentachlorocyclohexanol halidohydrolase | H2O + beta-2,3,4,5,6-Pentachlorocyclohexanol ⇌ H(+) + Cl(-) + beta-2,3,5,6-Tetrachloro-1,4-cyclohexanediol | intracellular | 3.8.1.5 | Pjdr2_1472 or Pjdr2_1756 | -
1,3,4,6-tetrachloro-1,4-cyclohexadiene chlorohydrolase | H2O + (3R,6R)-1,3,4,6-tetrachlorocyclohexa-1,4-diene ⇌ H(+) + 2,4,5-trichlorocyclohexa-2,5-dien-1-ol + Cl(-) | intracellular | 3.8.1.5 | Pjdr2_1472 or Pjdr2_1756 or MetaCyc_GH5H_1837_MONOMER | -
R05370 | H2O + 2,4,5-trichlorocyclohexa-2,5-dien-1-ol ⇌ H(+) + Cl(-) + 2,5-dichloro-2,5-cyclohexadiene-1,4-diol | intracellular | 3.8.1.5 | Pjdr2_1472 or Pjdr2_1756 or MetaCyc_GH5H_1837_MONOMER | -
R05483 | H(+) + 1,2,4-trichlorobenzene + Cl(-) ⇌ (3R,6R)-1,3,4,6-tetrachlorocyclohexa-1,4-diene | intracellular | - | - | -
R05484 | 2 H(+) + Cl(-) + 2,5-dichlorophenol ⇌ 2,4,5-trichlorocyclohexa-2,5-dien-1-ol | intracellular | - | - | -
Chloroacetic acid halidohydrolase | H(+) + glycolate + Cl(-) ⇌ chloroacetate + H2O | intracellular | 3.8.1.10, 3.8.1.2, 3.8.1.3, 3.8.1.9 | MetaCyc_GH5H_367_MONOMER or MetaCyc_GH5H_1451_MONOMER or MetaCyc_GH5H_2747_MONOMER or MetaCyc_GH5H_3390_MONOMER or MetaCyc_GH5H_4598_MONOMER | -
4-carboxymethylenebut-2-en-4-olide lactonohydrolase | H2O + trans-dienelactone ⇌ H(+) + maleylacetate | intracellular | 3.1.1.45 | MetaCyc_GH5H_2082_MONOMER or MetaCyc_GH5H_3045_MONOMER | -
4-Carboxymethylenebut-2-en-4-olide lactonohydrolase | H2O + 4-carboxylatomethylenebut-2-en-4-olide ⇌ H(+) + maleylacetate | intracellular | 3.1.1.45 | MetaCyc_GH5H_2082_MONOMER or MetaCyc_GH5H_3045_MONOMER | -

Genes: Pjdr2_1472, Pjdr2_1756, MetaCyc_GH5H_1837_MONOMER, MetaCyc_GH5H_367_MONOMER, MetaCyc_GH5H_1451_MONOMER, MetaCyc_GH5H_2747_MONOMER, MetaCyc_GH5H_3390_MONOMER, MetaCyc_GH5H_4598_MONOMER, MetaCyc_GH5H_2082_MONOMER, MetaCyc_GH5H_3045_MONOMER

Subsystem: Chlorocyclohexane and chlorobenzene degradation